A KEGG organism pathway
Organism: Vibrio cholerae O27 10432-62 (Prokaryotes > Bacteria > other Gammaproteobacteria > Vibrio)
Genes are placed on KEGG's reference pathway by orthology. The organism may not use every step.

Reaction sequence 1
1. UDP-N-acetyl-alpha-D-glucosamine => UDP-3-O-(3-hydroxytetradecanoyl)-N-acetylglucosamine. (3R)-3-Hydroxytetradecanoyl-[acyl-carrier protein] + UDP-N-acetyl-alpha-D-glucosamine <=> Acyl-carrier protein + UDP-3-O-(3-hydroxytetradecanoyl)-N-acetylglucosamine (R04567, EC 2.3.1.129). Catalysed by UDP-N-acetylglucosamine acyltransferase: lpxA (VAB027_2889).
2. UDP-3-O-(3-hydroxytetradecanoyl)-N-acetylglucosamine => UDP-3-O-(3-hydroxytetradecanoyl)-D-glucosamine. UDP-3-O-(3-hydroxytetradecanoyl)-N-acetylglucosamine + H2O <=> UDP-3-O-(3-hydroxytetradecanoyl)-D-glucosamine + Acetate (R04587, EC 3.5.1.108). Catalysed by UDP-3-O-[3-hydroxymyristoyl] N-acetylglucosamine deacetylase: lpxC (VAB027_3023).
3. UDP-3-O-(3-hydroxytetradecanoyl)-D-glucosamine => UDP-2,3-bis(3-hydroxytetradecanoyl)glucosamine. UDP-3-O-(3-hydroxytetradecanoyl)-D-glucosamine + (3R)-3-Hydroxytetradecanoyl-[acyl-carrier protein] <=> UDP-2,3-bis(3-hydroxytetradecanoyl)glucosamine + Acyl-carrier protein (R04550, EC 2.3.1.191). Catalysed by UDP-3-O-[3-hydroxymyristoyl] glucosamine N-acyltransferase: lpxD (VAB027_2891).
4. UDP-2,3-bis(3-hydroxytetradecanoyl)glucosamine => Lipid X. UDP-2,3-bis(3-hydroxytetradecanoyl)glucosamine + H2O <=> UMP + Lipid X (R04549, EC 3.6.1.54). Catalysed by UDP-2,3-diacylglucosamine hydrolase: lpxH (VAB027_2493).
5. UDP-2,3-bis(3-hydroxytetradecanoyl)glucosamine + Lipid X => Lipid A disaccharide. UDP-2,3-bis(3-hydroxytetradecanoyl)glucosamine + Lipid X <=> UDP + Lipid A disaccharide (R04606, EC 2.4.1.182). Catalysed by lipid-A-disaccharide synthase: lpxB (VAB027_2888).
6. Lipid A disaccharide => 2,3,2'3'-Tetrakis(3-hydroxytetradecanoyl)-D-glucosaminyl-1,6-beta-D-glucosamine 1,4'-bisphosphate. ATP + Lipid A disaccharide <=> ADP + 2,3,2'3'-Tetrakis(3-hydroxytetradecanoyl)-D-glucosaminyl-1,6-beta-D-glucosamine 1,4'-bisphosphate (R04657, EC 2.7.1.130). Catalysed by tetraacyldisaccharide 4'-kinase: lpxK (VAB027_2522).
7. 2,3,2'3'-Tetrakis(3-hydroxytetradecanoyl)-D-glucosaminyl-1,6-beta-D-glucosamine 1,4'-bisphosphate => 3-Deoxy-D-manno-octulosonyl-lipid IV(A). 2,3,2'3'-Tetrakis(3-hydroxytetradecanoyl)-D-glucosaminyl-1,6-beta-D-glucosamine 1,4'-bisphosphate + CMP-3-deoxy-D-manno-octulosonate <=> 3-Deoxy-D-manno-octulosonyl-lipid IV(A) + CMP (R04658, EC 2.4.99.12). Catalysed by 3-deoxy-D-manno-octulosonic-acid transferase: VAB027_3617.
8. 3-Deoxy-D-manno-octulosonyl-lipid IV(A) => KDO2-lipid IVA. 3-Deoxy-D-manno-octulosonyl-lipid IV(A) + CMP-3-deoxy-D-manno-octulosonate <=> KDO2-lipid IVA + CMP (R05074, EC 2.4.99.13). Catalysed by 3-deoxy-D-manno-octulosonic-acid transferase: VAB027_3617.
9. KDO2-lipid IVA => Lauroyl-KDO2-lipid IV(A). Dodecanoyl-[acyl-carrier protein] + KDO2-lipid IVA <=> Lauroyl-KDO2-lipid IV(A) + Acyl-carrier protein (R05146, EC 2.3.1.241). Catalysed by Kdo2-lipid IVA lauroyltransferase/acyltransferase: lpxL (VAB027_3637).
10. Lauroyl-KDO2-lipid IV(A) => KDO2-lipid A. Tetradecanoyl-[acp] + Lauroyl-KDO2-lipid IV(A) <=> KDO2-lipid A + Acyl-carrier protein (R05075, EC 2.3.1.243). Catalysed by lauroyl-Kdo2-lipid IVA myristoyltransferase: msbB (VAB027_3638).

Further reactions
* 1-Dephospho-KDO2-lipid A => 1-PEtN-KDO2-lipid A. Phosphatidylethanolamine + 1-Dephospho-KDO2-lipid A <=> Diacylglycerol + 1-PEtN-KDO2-lipid A (R12202, EC 2.7.8.43). Catalysed by lipid A ethanolaminephosphotransferase: VAB027_1030.
* 4'-Dephosphorylated 1-PEtN-KDO-lipid A => H. pylori KDO-lipid A. 4'-Dephosphorylated 1-PEtN-KDO-lipid A + H2O <=> H. pylori KDO-lipid A + (R)-3-(Tetradecanoyloxy)hexadecanoic acid (R12204, EC 3.1.1.-). Catalysed by lipid A 3-O-deacylase: VAB027_2512.
* 3-Deoxy-D-manno-octulosonyl-lipid IV(A) => 4-O-Phospho-alpha-Kdo-(2->6)-lipid IVA. 3-Deoxy-D-manno-octulosonyl-lipid IV(A) + ATP <=> 4-O-Phospho-alpha-Kdo-(2->6)-lipid IVA + ADP (R09767, EC 2.7.1.166). Catalysed by 3-deoxy-D-manno-octulosonic acid kinase: VAB027_3624.
* (9Z)-Hexadec-9-enoyl-KDO2-lipid IV(A) => Palmitoleoyl-myristoyl-KDO2-lipid A. Tetradecanoyl-[acp] + (9Z)-Hexadec-9-enoyl-KDO2-lipid IV(A) <=> Palmitoleoyl-myristoyl-KDO2-lipid A + Acyl-carrier protein (R12197, EC 2.3.1.243). Catalysed by lauroyl-Kdo2-lipid IVA myristoyltransferase: msbB.
* KDO2-lipid A => KDO2-lipid A 1-(2-aminoethyl diphosphate). Phosphatidylethanolamine + KDO2-lipid A <=> Diacylglycerol + KDO2-lipid A 1-(2-aminoethyl diphosphate) (R11555, EC 2.7.8.43). Catalysed by lipid A ethanolaminephosphotransferase: VAB027_1030.
* KDO2-lipid A 1-(2-aminoethyl diphosphate) => KDO2-lipid A 1,4'-bis(2-aminoethyl diphosphate). Phosphatidylethanolamine + KDO2-lipid A 1-(2-aminoethyl diphosphate) <=> Diacylglycerol + KDO2-lipid A 1,4'-bis(2-aminoethyl diphosphate) (R11557, EC 2.7.8.43). Catalysed by lipid A ethanolaminephosphotransferase: VAB027_1030.
* KDO2-lipid A => 3'-O-Deacylated KDO2-lipid A. KDO2-lipid A + H2O <=> 3'-O-Deacylated KDO2-lipid A + (R)-3-(Tetradecanoyloxy)tetradecanoic acid (R12196, EC 3.1.1.-). Catalysed by lipid A 3-O-deacylase: VAB027_2512.
* D-Arabinose 5-phosphate => 3-Deoxy-D-manno-octulosonate 8-phosphate. 3-Deoxy-D-manno-octulosonate 8-phosphate + Orthophosphate <=> Phosphoenolpyruvate + D-Arabinose 5-phosphate + H2O (R03254, EC 2.5.1.55). Catalysed by 2-dehydro-3-deoxyphosphooctonate aldolase (KDO 8-P synthase): kdsA (VAB027_2801).
* 3-Deoxy-D-manno-octulosonate 8-phosphate => 3-Deoxy-D-manno-octulosonate. 3-Deoxy-D-manno-octulosonate 8-phosphate + H2O <=> 3-Deoxy-D-manno-octulosonate + Orthophosphate (R03350, EC 3.1.3.45). Catalysed by 3-deoxy-D-manno-octulosonate 8-phosphate phosphatase (KDO 8-P phosphatase): VAB027_1341.
* 3-Deoxy-D-manno-octulosonate => CMP-3-deoxy-D-manno-octulosonate. CTP + 3-Deoxy-D-manno-octulosonate <=> Diphosphate + CMP-3-deoxy-D-manno-octulosonate (R03351, EC 2.7.7.38). Catalysed by 3-deoxy-manno-octulosonate cytidylyltransferase (CMP-KDO synthetase): kdsB (VAB027_2520).
* Sedoheptulose 7-phosphate <=> D-glycero-beta-D-manno-Heptose 7-phosphate (R05645, EC 5.3.1.28). Catalysed by D-sedoheptulose 7-phosphate isomerase: gmhA (VAB027_2872).
* D-glycero-beta-D-manno-Heptose 7-phosphate => D-glycero-beta-D-manno-Heptose 1,7-bisphosphate. ATP + D-glycero-beta-D-manno-Heptose 7-phosphate <=> ADP + D-glycero-beta-D-manno-Heptose 1,7-bisphosphate (R05646, EC 2.7.1.167). Catalysed by D-beta-D-heptose 7-phosphate kinase / D-beta-D-heptose 1-phosphate adenosyltransferase: rfaE1 (VAB027_3063).
* D-glycero-beta-D-manno-Heptose 1,7-bisphosphate => D-glycero-beta-D-manno-Heptose 1-phosphate. D-glycero-beta-D-manno-Heptose 1,7-bisphosphate + H2O <=> D-glycero-beta-D-manno-Heptose 1-phosphate + Orthophosphate (R05647, EC 3.1.3.82). Catalysed by D-glycero-D-manno-heptose 1,7-bisphosphate phosphatase: gmhB (VAB027_1544).
* D-glycero-beta-D-manno-Heptose 1-phosphate => ADP-D-glycero-beta-D-manno-heptose. ATP + D-glycero-beta-D-manno-Heptose 1-phosphate <=> Diphosphate + ADP-D-glycero-beta-D-manno-heptose (R05644, EC 2.7.7.70). Catalysed by D-beta-D-heptose 7-phosphate kinase / D-beta-D-heptose 1-phosphate adenosyltransferase: rfaE1.
* ADP-D-glycero-beta-D-manno-heptose <=> ADP-L-glycero-beta-D-manno-heptose (R05176, EC 5.1.3.20). Catalysed by ADP-L-glycero-D-manno-heptose 6-epimerase: rfaD (VAB027_3610).
* Sedoheptulose 7-phosphate <=> D-glycero-alpha-D-manno-Heptose 7-phosphate (R09769, EC 5.3.1.28). Catalysed by D-sedoheptulose 7-phosphate isomerase: gmhA.
* D-glycero-alpha-D-manno-Heptose 1,7-bisphosphate => D-glycero-alpha-D-manno-Heptose 1-phosphate. D-glycero-alpha-D-manno-Heptose 1,7-bisphosphate + H2O <=> D-glycero-alpha-D-manno-Heptose 1-phosphate + Orthophosphate (R09771, EC 3.1.3.83). Catalysed by D-glycero-D-manno-heptose 1,7-bisphosphate phosphatase: gmhB.
* Octadecanoyl-[acyl-carrier protein] + H. pylori KDO2-lipid IVA <=> Stearoyl-KDO2-lipid IVA + Acyl-carrier protein (R12193, EC 2.3.1.-). Catalysed by Kdo2-lipid IVA lauroyltransferase/acyltransferase: lpxL.
* D-Arabinose 5-phosphate <=> D-Ribulose 5-phosphate (R01530, EC 5.3.1.13). Catalysed by arabinose-5-phosphate isomerase: VAB027_1342.
* 3-Deoxy-D-manno-octulosonyl-lipid IV(A) + CMP-3-deoxy-D-manno-octulosonate <=> Di[3-deoxy-D-manno-octulosonyl]-lipid IV(A) + CMP (R06285, EC 2.4.99.13). Catalysed by 3-deoxy-D-manno-octulosonic-acid transferase: VAB027_3617.

Other genes on the map
* waaF (VAB027_3615): lipopolysaccharide heptosyltransferase II [K02843; EC 2.4.99.24]
* VAB027_3613: O-Antigen ligase family protein [K02847; EC 2.4.99.26]

This pathway is Lipopolysaccharide biosynthesis - Vibrio cholerae O27 10432-62.
KEGG pathway vcz00540
Class: Metabolism > Glycan biosynthesis and metabolism

Modules complete in this genome
* KDO2-lipid A biosynthesis, Raetz pathway, LpxL-LpxM type (M00060)
